Cardiolipin Biosynthesis CL(i-13:0/i-17:0/a-13:0/a-17:0) (SMP0058528, PW059453)

Organism: Homo sapiens
Category: Disease

Summary:
Cardiolipin (CL) is an important component of the inner mitochondrial membrane where it constitutes about 20% of the total lipid composition. It is essential for the optimal function of numerous enzymes that are involved in mitochondrial energy metabolism. (Wikipedia) Cardiolipin biosynthesis occurs mainly in the mitochondria, but there also exists an alternative synthesis route for CDP-diacylglycerol that takes place in the endoplasmic reticulum. This second route may supplement this pathway. All membrane-localized enzymes are coloured dark green in the image. First, dihydroxyacetone phosphate (or glycerone phosphate) from glycolysis is used by the cytosolic enzyme glycerol-3-phosphate dehydrogenase [NAD(+)] to synthesize sn-glycerol 3-phosphate. Second, the mitochondrial outer membrane enzyme glycerol-3-phosphate acyltransferase esterifies an acyl-group to the sn-1 position of sn-glycerol 3-phosphate to form 1-acyl-sn-glycerol 3-phosphate (lysophosphatidic acid or LPA). Third, the enzyme 1-acyl-sn-glycerol-3-phosphate acyltransferase converts LPA into phosphatidic acid (PA or 1,2-diacyl-sn-glycerol 3-phosphate) by esterifying an acyl-group to the sn-2 position of the glycerol backbone. PA is then transferred to the inner mitochondrial membrane to continue cardiolipin synthesis. Fourth, magnesium-dependent phosphatidate cytidylyltransferase catalyzes the conversion of PA into CDP-diacylglycerol. Fifth, CDP-diacylglycerol--glycerol-3-phosphate 3-phosphatidyltransferase synthesizes phosphatidylglycerophosphate (PGP). Sixth, phosphatidylglycerophosphatase and protein-tyrosine phosphatase dephosphorylates PGP to form phosphatidylglycerol (PG). Last, cardiolipin synthase catalyzes the synthesis of cardiolipin by transferring a phosphatidyl group from a second CDP-diacylglycerol to PG. It requires a divalent metal cation cofactor. Newly synthesized cardiolipins undergo remodeling, a process carried out by the enzyme tafazzin. A mutated tafazzin gene disrupts this post-synthetic remodeling and causes Barth syndrome (BTHS), an X-linked human disease (PMID: 16973164). BTHS patients seem to lack acyl specificity and consequently, many potential cardiolipin species can exist (PMID: 16226238).

Proteins:
Phosphatidate cytidylyltransferase 2 (CDS2, O95674); Cardiolipin synthase (CRLS1, Q9UJA2); CDP-diacylglycerol--glycerol-3-phosphate 3-phosphatidyltransferase, mitochondrial (PGS1, Q32NB8); Glycerol-3-phosphate acyltransferase 1, mitochondrial (GPAM, Q9HCL2); Glycerol-3-phosphate dehydrogenase [NAD(+)], cytoplasmic (GPD1, P21695); Phosphatidylglycerophosphatase and protein-tyrosine phosphatase 1 (PTPMT1, Q8WUK0); 1-acyl-sn-glycerol-3-phosphate acyltransferase epsilon (AGPAT5, Q9NUQ2)

Metabolites:
CDP-DG(a-13:0/a-17:0); CDP-DG(i-13:0/i-17:0); CL(i-13:0/i-17:0/a-13:0/a-17:0); Coenzyme A; Cytidine monophosphate; Cytidine triphosphate; Dihydroxyacetone phosphate; Glycerol 3-phosphate; Hydrogen Ion; Isoheptadecanoyl-CoA; Isotridecanoyl-CoA; LPA(i-13:0/0:0); NAD; NADH; PA(i-13:0/i-17:0); PG(i-13:0/i-17:0); PGP(i-13:0/i-17:0); Phosphate; Pyrophosphate; Water

Reactions and transport:
1. NADH + Dihydroxyacetone phosphate + Hydrogen Ion => NAD + Glycerol 3-phosphate; catalyst: Glycerol-3-phosphate dehydrogenase [NAD(+)], cytoplasmic (GPD1)
2. Isotridecanoyl-CoA + Glycerol 3-phosphate => Coenzyme A + LPA(i-13:0/0:0); catalyst: Glycerol-3-phosphate acyltransferase 1, mitochondrial (GPAM)
3. LPA(i-13:0/0:0) + Isoheptadecanoyl-CoA => Coenzyme A + PA(i-13:0/i-17:0); catalyst: 1-acyl-sn-glycerol-3-phosphate acyltransferase epsilon (AGPAT5)
4. Cytidine triphosphate + PA(i-13:0/i-17:0) => CDP-DG(i-13:0/i-17:0) + Pyrophosphate; catalyst: Phosphatidate cytidylyltransferase 2 (CDS2); EC 2.7.7.41
5. CDP-DG(i-13:0/i-17:0) + Glycerol 3-phosphate => Cytidine monophosphate + PGP(i-13:0/i-17:0); catalyst: CDP-diacylglycerol--glycerol-3-phosphate 3-phosphatidyltransferase, mitochondrial (PGS1); EC 2.7.8.5
6. Water + PGP(i-13:0/i-17:0) => PG(i-13:0/i-17:0) + Phosphate; catalyst: Phosphatidylglycerophosphatase and protein-tyrosine phosphatase 1 (PTPMT1)
7. CDP-DG(a-13:0/a-17:0) + PG(i-13:0/i-17:0) => Cytidine monophosphate + CL(i-13:0/i-17:0/a-13:0/a-17:0); catalyst: Cardiolipin synthase (CRLS1)

Linked pathways:
Glycolysis via Dihydroxyacetone phosphate

References:
PMID 16678169, PMID 21173190, PMID 22409430, PMID 18238778, PMID 16460752, PMID 24549054, PMID 7772607, PMID 14702039, PMID 17974005